Pathway: Vancomycin resistance - Pseudomonas aeruginosa PAO1-VE2
KEGG pathway paei01502
Organism: Pseudomonas aeruginosa PAO1-VE2 (Prokaryotes > Bacteria > other Gammaproteobacteria > Pseudomonas)
Projected from a reference pathway through KEGG orthologs, so not all of it need apply to this organism.
Class: Human Diseases > Drug resistance: antimicrobial

Genes:
  N296_3907: D-ala-D-ala dipeptidase family protein [K08641; EC 3.4.13.22]
  N296_4333: D-alanine--D-alanine ligase family protein [K01921; EC 6.3.2.4]
  ddl (N296_4555): D-alanine--D-alanine ligase [K01921; EC 6.3.2.4]
  alr (N296_5100): alanine racemase [K01775; EC 5.1.1.1]
  alr (N296_5482): alanine racemase [K01775; EC 5.1.1.1]
  murF (N296_4561): UDP-N-acetylmuramoyl-tripeptide--D-alanyl-D-alanine ligase family protein [K01929; EC 6.3.2.10]
  mraY (N296_4560): phospho-N-acetylmuramoyl-pentapeptide-transferase [K01000; EC 2.7.8.13]
  murG (N296_4557): undecaprenyldiphospho-muramoylpentapeptide beta-N-acetylglucosaminyltransferase [K02563; EC 2.4.1.227]
  N296_774: vanW like family protein [K18346]
